AGORA2 Escherichia coli 10 0869, a genome-scale metabolic model of Escherichia coli 10 0869: subsystems with one or two reactions

Polycyclic aromatic hydrocarbon degradation
- 1-Hydroxy-2-naphthoate + 2 H+ + NADH + O2 -> 1,2-Naphthalenediol + CO2 + H2O + NAD+ in the cytosol. Salicylate hydroxylase (EC 1.14.13.1), encoded by WP_000170147.1.
- H+ + NADH + O2 + Salicylic acid, o-Hydroxybenzoic acid -> Catechol + CO2 + H2O + NAD+ in the cytosol. salicylate,NADH:oxygen oxidoreductase (1-hydroxylating, decarboxylating) (EC 1.14.13.1), encoded by WP_000170147.1.

Zeatin biosynthesis
- ATP + Dimethylallyl diphosphate + H+ <-> Isopentenyladenosine-5-triphosphate + Diphosphate in the cytosol. 2-Isopentenyl-diphosphate:ATP delta2-isopentenyltransferase, encoded by BC20_RS06610 or WP_000764731.1.
- ADP + Dimethylallyl diphosphate + H+ <-> Isopnetenyladenosine-5-diphosphate + Diphosphate in the cytosol. 2-Isopentenyl-diphosphate:ADP delta2-isopentenyltransferase, encoded by BC20_RS06610 or WP_000764731.1.

Toluene degradation
- (Hydroxymethylphenyl)succinyl-CoA + NAD+ <-> Benzoylsuccinyl-CoA + H+ + NADH in the cytosol. (3S)-3-Hydroxyacyl-CoA:NAD+ oxidoreductase, encoded by BC20_RS10565 or BC20_RS03245.
- 4-Methylmuconolactone <-> 3-Methylmuconolactone in the cytosol. 4-Carboxymethyl-4-methylbut-2-en-1,4-olide methylmutase, encoded by WP_001295318.1.

Carbon fixation pathways in prokaryotes
- 3-hydroxypropanoyl-CoA(4-) <-> H2O + acryloyl-CoA(4-) in the cytosol. 3-Hydroxypropionyl-CoA hydro-lyase, encoded by (BC20_RS03245 or BC20_RS10565) or (BC20_RS13625 or WP_001069467.1).

Glycine, serine and threonine metabolism
- 2-Aminobut-2-enoate + H2O <-> 2-Oxobutanoate + Ammonium in the cytosol. 2-Aminobut-2-enoate aminohydrolase (spontaneous), encoded by BC20_RS13040.

Atrazine degradation
- Biuret + H2O <-> Allophanate + Ammonium in the cytosol. biuret amidohydrolase, encoded by BC20_RS06170 or WP_000114984.1.
- Biuret + H2O + H+ <-> CO2 + Ammonium + Urea in the cytosol. Biuret amidohydrolase, encoded by BC20_RS06170 or WP_000114984.1.

Transport, extracellular
- Benzamide [extracellular space] <-> Benzamide [periplasm]. Benzamide diffusion extracellular to periplasm, no gene assigned.

C5-branched dibasic acid metabolism
- (3S)-Citryl-CoA <-> Acetyl-CoA + H+ + Oxaloacetate in the cytosol. (3S)-citryl-CoA oxaloacetate-lyase (acetyl-CoA-forming), encoded by WP_000478717.1 or BC20_RS18275.

Oxidative phosphorylation
- 2 Ferrocytochrome C + Hydrogen peroxide + 2 H+ -> 2 Ferricytochrome c + 2 H2O in the cytosol. Cytochrome c peroxidase (EC 1.11.1.5), encoded by WP_000784815.1.
- H2O + Diphosphate -> H+ + 2 phosphate in the cytosol. Inorganic Diphosphatase (EC 3.6.1.1), encoded by WP_000055075.1 or BC20_RS01300.

Steroid metabolism
- 25(S)-trihydroxycoprostanoyl-CoA + NAD+ <-> 3a,7a-Dihydroxy-5b-24-oxocholestanoyl-CoA + H+ + NADH in the cytosol. 3alpha,7alpha,24-trihydroxy-5beta-cholestanoyl-CoA oxidoreductase (NAD), encoded by BC20_RS03245 or BC20_RS10565.
- 11-deoxycorticosterone <-> 20-Hydroxy-3-oxopregn-4-en-21-al in the cytosol. 11-Deoxycorticosterone ketol-isomerase, encoded by WP_001033899.1 or BC20_RS08445.

Biosynthesis of siderophore group nonribosomal peptides
- H2O + Isochorismate -> 2,3-Dihydro-2,3-dihydroxybenzoate + Pyruvate in the cytosol. isochorismatase (EC 3.3.2.1), encoded by BC20_RS21645 or WP_000891621.1.
- 2,3-Dihydro-2,3-dihydroxybenzoate + NAD+ <-> 2,3-Dihydroxybenzoate + H+ + NADH in the cytosol. 2,3-dihydro-2,3-dihydroxybenzoate dehydrogenase (EC 1.3.1.28), encoded by BC20_RS21640.

Polyketide sugar unit biosynthesis
- CDP-4-dehydro-3-6-dideoxy-D-glucose + H2O + NAD+ <-> CDP-4-dehydro-6-deoxy-D-glucose + H+ + NADH in the cytosol. CDP-4-dehydro-3,6-dideoxy-D-glucose:NAD+ 3-oxydoreductase, encoded by WP_000667045.1.
- CDP-4-dehydro-3-6-dideoxy-D-glucose + H2O + NADP+ <-> CDP-4-dehydro-6-deoxy-D-glucose + H+ + NADPH in the cytosol. CDP-4-dehydro-3,6-dideoxy-D-glucose:NADP+ 3-oxydoreductase, encoded by WP_000667045.1.

Nicotine degradation
- 2,3-Dimethylmalate <-> Propionate + Pyruvate in the cytosol. 2,3-Dimethylmalate pyruvate-lyase, encoded by WP_000640002.1.

Diterpenoid biosynthesis
- 2-Oxoglutarate + Gibberellin A9 + O2 <-> CO2 + Gibberellin A4 + Succinate in the cytosol. (Gibberellin-9),2-oxoglutarate:oxygen oxidoreductase (3beta-hydroxylating), encoded by WP_000004024.1.
- 2-Oxoglutarate + Gibberellin 20 + O2 -> CO2 + Gibberellin 1 + Succinate in the cytosol. (Gibberellin-20),2-oxoglutarate:oxygen oxidoreductase (3beta-hydroxylating), encoded by WP_000004024.1.

Heparan sulfate degradation
- H2O + Lactulose -> D-Fructose + D-Galactose in the cytosol. B-galactosidase (Lactulose), encoded by 1005467.3.328_12.peg.

tRNA Charging
- L-Glutamyl-tRNA(Glu) + H+ + NADPH -> L-Glutamate 1-semialdehyde + NADP+ + tRNA (Glu) in the cytosol. glutamyl-tRNA reductase (EC 1.2.1.70), encoded by WP_001299679.1 or BC20_RS16805.
- ATP + L-glutamate + tRNA (Glu) -> AMP + L-Glutamyl-tRNA(Glu) + Diphosphate in the cytosol. Glutamyl-tRNA synthetase (EC 6.1.1.17), encoded by BC20_RS10290.

Glycosphingolipid metabolism
- gibberellin A1(1-) + H2O -> GA2 + D-Galactose in the cytosol. Beta-Galactosidase (EC 3.2.1.23), encoded by BC20_RS22810 or WP_000177948.1.

Arachidonic acid metabolism
- 5(S)-HPETE(1-) + 2 Reduced glutathione -> 5(S)-HETE + Oxidized glutathione + H2O in the cytosol. Glutathione Peroxidase (EC 1.11.1.9), encoded by WP_001154194.1 or BC20_RS14325.

Bile acid synthesis
- 3a,7a-Dihydroxy-5b-24-oxocholestanoyl-CoA + CoA -> chenodeoxycholoyl coenzyme a + Propanoyl-CoA in the cytosol. Propanoyl Coenzyme A C-Acyltransferase cytosolic, encoded by WP_001301800.1 or BC20_RS22820.
- NAD+ + 5beta-cholestane-3alpha,7alpha,26-triol <-> H+ + NADH + 3alpha,7alpha-dihydroxy-5beta-cholestan-26-al in the cytosol. Alcohol Dehydrogenase Bile Acid Biosynthesis, encoded by BC20_RS22895 or WP_000645202.1 or BC20_RS01135 or BC20_RS04640 or WP_000700830.1 or BC20_RS15695 or BC20_RS16660.

Histone phosphorylation
- Protein serine <-> [Protein]-D-serine in the cytosol. [Protein]-L-serine epimerase, encoded by WP_000201819.1 or BC20_RS02615.
- ATP + Protein histidine -> ADP + H+ + Protein N-pros-phosphohistidine in the cytosol. ATP:protein-L-histidine N(pi)-phosphotransferase, encoded by BC20_RS10775 or BC20_RS06915 or WP_000095707.1.

Limonene and pinene degradation
- cis-2-Methyl-5-isopropylhexa-2,5-dienal + H2O + NAD+ <-> cis-2-Methyl-5-isopropylhexa-2,5-dienoic acid + 2 H+ + NADH in the cytosol. cis-2-Methyl-5-isopropylhexa-2,5-dienal dehydrogenase, encoded by WP_000799956.1 or BC20_RS05545.
- H2O + NAD+ + trans-2-Methyl-5-isopropylhexa-2,5-dienal <-> 2 H+ + NADH + trans-2-Methyl-5-isopropylhexa-2,5-dienoic acid in the cytosol. trans-2-Methyl-5-isopropylhexa-2,5-dienal dehydrogenase, encoded by WP_000799956.1 or BC20_RS05545.

D-Arginine and D-ornithine metabolism
- Ornithine <-> D-ornithinium(1+) in the cytosol. Ornithine racemase, encoded by BC20_RS10565 or BC20_RS03245.

Cyanoamino acid metabolism
- (Z)-Phenylacetaldehyde oxime <-> Benzyl cyanide + H2O in the cytosol. (Z)-phenylacetaldehyde-oxime hydro-lyase, encoded by BC20_RS17375 or BC20_RS02145.

CoA catabolism
- H2O + pantetheine -> cysteaminium + (R)-Pantothenate in the cytosol. (R)-Pantetheine Amidohydrolase (EC 3.5.1.92), encoded by WP_000368529.1 or BC20_RS14170.
- N-[(R)-pantothenoyl]-L-cysteinate + ATP <-> N-((R)-4-Phosphopantothenoyl)-L-cysteine + ADP + H+ in the cytosol. ATP:Pantothenate 4-Phosphotransferase (EC 2.7.1.33), encoded by BC20_RS02600.

Isoquinoline alkaloid biosynthesis
- 1,2-Dehydroreticulinium + NADPH <-> NADP+ + (R)-Reticuline in the cytosol. (R)-reticuline:NADP+ oxidoreductase, encoded by BC20_RS05030.
- S-Adenosyl-L-methionine + Phospholipid olefinic fatty acid <-> S-Adenosyl-L-homocysteine + H+ + Phospholipid methylene fatty acid in the cytosol. S-Adenosyl-L-methionine:unsaturated-phospholipid methyltransferase, encoded by BC20_RS03300.

Carbon fixation in photosynthetic organisms
- H2O + Sedoheptulose 1,7-bisphosphate -> phosphate + Sedoheptulose 7-phosphate in the cytosol. Sedoheptulose 1,7-bisphosphate 1-phosphohydrolase, encoded by BC20_RS12310.

Selenoamino acid metabolism
- H2O + Se-Adenosylselenohomocysteine -> Adenosine + Selenohomocysteine in the cytosol. Se-Adenosylselenohomocysteine Hydrolase (EC 3.3.1.1), encoded by WP_000891621.1.
- ATP + H2O + Selenide -> AMP + phosphate + Selenophosphate in the cytosol. Selenophosphate Synthase (EC 2.7.9.3), encoded by BC20_RS14070 or (WP_000371930.1 or WP_001302096.1).